One subsystem of AGORA2 Streptococcus mitis bv 2 str F0392, a genome-scale metabolic model of Streptococcus mitis bv 2 str F0392, version 2.01: 6 reactions and 12 genes.

reaction | equation | compartment | EC | gene rule | PMID
3, 4-Dihydroxyphenylethyleneglycol:NAD+ Oxidoreductase | 3,4-Dihydroxymandelaldehyde + H+ + NADH ⇌ 3,4-Dihydroxyphenylethyleneglycol + NAD+ | cytosol | 1.1.1.1 | HMPREF9178_RS07370 | -
prephenate dehydrogenase | NAD+ + Prephenate → 3-(4-hydroxyphenyl)pyruvate + CO2 + NADH | cytosol | 1.3.1.12 | 768726.4.502_15.peg | -
4-Hydroxyphenylpyruvate:oxygen oxidoreductase (decarboxylating) | 2 3-(4-hydroxyphenyl)pyruvate + O2 → 2 4-hydroxyphenylacetate + 2 CO2 | cytosol | - | HMPREF9178_RS10880 or WP_000191810.1 | -
Tyrosine Transaminase | 2-Oxoglutarate + L-tyrosine ⇌ 3-(4-hydroxyphenyl)pyruvate + L-glutamate | cytosol | 2.6.1.1, 2.6.1.5, 2.6.1.57, 2.6.1.9 | 768726.4.1171_18.peg or 768726.4.1676_21.peg or 768726.4.570_21.peg | -
PrephenateNADP+ oxidoreductase(decarboxylating) | NADP+ + Prephenate → 3-(4-hydroxyphenyl)pyruvate + CO2 + NADPH | cytosol | 1.3.1.13 | HMPREF9178_RS04900 or WP_001140493.1 | -
ATP:[protein]-L-tyrosine O-phosphotransferase (receptor-type) | ATP + H+ + Protein tyrosine ⇌ Protein Tyrosine Phosphate + ADP | cytosol | - | HMPREF9178_RS06285 or WP_001048121.1 or WP_025168985.1 | -

Genes: HMPREF9178_RS07370, HMPREF9178_RS10880, WP_000191810.1, 768726.4.502_15.peg, HMPREF9178_RS04900, WP_001140493.1, HMPREF9178_RS06285, WP_001048121.1, WP_025168985.1, 768726.4.1171_18.peg, 768726.4.1676_21.peg, 768726.4.570_21.peg

Subsystem: Tyrosine metabolism